# Phenylalanine metabolism - Roseateles sp. MS654
KEGG pathway roj00360
Organism: Roseateles sp. MS654 (Prokaryotes > Bacteria > Betaproteobacteria > Roseateles)
Projected from a reference pathway through KEGG orthologs, so not all of it need apply to this organism.
Only part of this genome's gene assignments is listed here.
Class: Metabolism > Amino acid metabolism

## Reactions
  Phenylacetic acid => Phenylacetyl-CoA. ATP + Phenylacetic acid + CoA <=> AMP + Diphosphate + Phenylacetyl-CoA (R02539, EC 6.2.1.30). Catalysed by phenylacetate-CoA ligase: paaK (ACO228_24490).
  Phenylacetyl-CoA => 2-(1,2-Epoxy-1,2-dihydrophenyl)acetyl-CoA. Phenylacetyl-CoA + Oxygen + NADPH + H+ <=> 2-(1,2-Epoxy-1,2-dihydrophenyl)acetyl-CoA + H2O + NADP+ (R09838, EC 1.14.13.149). Catalysed by ring-1,2-phenylacetyl-CoA epoxidase subunit PaaA: paaA (ACO228_24495); ring-1,2-phenylacetyl-CoA epoxidase subunit PaaB: paaB (ACO228_24500); ring-1,2-phenylacetyl-CoA epoxidase subunit PaaC: paaC (ACO228_24505); ring-1,2-phenylacetyl-CoA epoxidase subunit PaaD: paaD (ACO228_24510); ring-1,2-phenylacetyl-CoA epoxidase subunit PaaE: paaE (ACO228_24515).
  Phenylacetyl-CoA => Phenylacetic acid. Phenylacetyl-CoA + H2O <=> Phenylacetic acid + CoA (R09840, EC 3.1.2.-). Catalysed by acyl-CoA thioesterase: paaI (ACO228_24485).
  L-Phenylalanine => 2-Phenylacetamide. L-Phenylalanine + Oxygen <=> 2-Phenylacetamide + CO2 (R00698, EC 1.11.1.21). Catalysed by catalase-peroxidase: katG (ACO228_23235).
